A KEGG organism pathway
Organism: Microbulbifer sp. CNSA002 (Prokaryotes > Bacteria > other Gammaproteobacteria > Microbulbifer)
Projected from a reference pathway through KEGG orthologs, so not all of it need apply to this organism.
Only part of this genome's gene assignments is listed here.

Reaction sequence 1:
1) 3-Phospho-D-glycerate => 3-Phosphonooxypyruvate. 3-Phospho-D-glycerate + NAD+ <=> 3-Phosphonooxypyruvate + NADH + H+ (R01513, EC 1.1.1.95). Catalysed by D-3-phosphoglycerate dehydrogenase / 2-oxoglutarate reductase: serA (ACG1BZ_21720).
2) 3-Phosphonooxypyruvate => O-Phospho-L-serine. O-Phospho-L-serine + 2-Oxoglutarate <=> 3-Phosphonooxypyruvate + L-Glutamate (R04173, EC 2.6.1.52). Catalysed by phosphoserine aminotransferase: serC (ACG1BZ_15915).
3) O-Phospho-L-serine => L-Serine. O-Phospho-L-serine + H2O <=> L-Serine + Orthophosphate (R00582, EC 3.1.3.3). Catalysed by phosphoserine phosphatase: serB (ACG1BZ_01805).

Reaction sequence 2 (genes listed for only part of it):
1) Glycine => L-Serine. 5,10-Methylenetetrahydrofolate + Glycine + H2O <=> Tetrahydrofolate + L-Serine (R00945, EC 2.1.2.1). Catalysed by glycine hydroxymethyltransferase: glyA (ACG1BZ_20230).
2) L-Serine => Hydroxypyruvate. Reaction R00588.
3) Hydroxypyruvate => D-Glycerate. D-Glycerate + NAD+ <=> Hydroxypyruvate + NADH + H+ (R01388, EC 1.1.1.29). Catalysed by glycerate dehydrogenase: ACG1BZ_03435.
4) D-Glycerate => 2-Phospho-D-glycerate. Reaction R08572.
5) 2-Phospho-D-glycerate <=> Phosphoenolpyruvate. 2-Phospho-D-glycerate <=> Phosphoenolpyruvate + H2O (R00658, EC 4.2.1.11). Catalysed by enolase 1/2/3: eno (ACG1BZ_06395).
6) Phosphoenolpyruvate => Oxaloacetate. Orthophosphate + Oxaloacetate <=> H2O + Phosphoenolpyruvate + CO2 (R00345, EC 4.1.1.31). Catalysed by phosphoenolpyruvate carboxylase: ppc (ACG1BZ_01900).
7) Oxaloacetate => (S)-Malate. (S)-Malate + NAD+ <=> Oxaloacetate + NADH + H+ (R00342, EC 1.1.1.37). Catalysed by malate dehydrogenase: ACG1BZ_13545.
8) (S)-Malate => L-Malyl-CoA. Reaction R01256.
9) L-Malyl-CoA => Glyoxylate. Reaction R00473.
10) Glyoxylate => Glycine. Reaction R00588.

Reaction sequence 3 (genes listed for only part of it):
1) D-Ribulose 5-phosphate + Formaldehyde => D-arabino-Hex-3-ulose 6-phosphate. Reaction R05338.
2) D-arabino-Hex-3-ulose 6-phosphate => D-Fructose 6-phosphate. Reaction R05339.
3) D-Fructose 6-phosphate => D-Fructose 1,6-bisphosphate. ATP + D-Fructose 6-phosphate <=> ADP + D-Fructose 1,6-bisphosphate (R00756, EC 2.7.1.11). Catalysed by ATP-dependent phosphofructokinase / diphosphate-dependent phosphofructokinase: ACG1BZ_18810.
4) D-Fructose 1,6-bisphosphate <=> D-Glyceraldehyde 3-phosphate. D-Fructose 1,6-bisphosphate <=> Glycerone phosphate + D-Glyceraldehyde 3-phosphate (R01068, EC 4.1.2.13). Catalysed by fructose-bisphosphate aldolase, class I: ACG1BZ_17175; fructose-bisphosphate aldolase, class II: fba (ACG1BZ_21765).

Further reactions:
  Acetate <=> Acetyl phosphate. ATP + Acetate <=> ADP + Acetyl phosphate (R00315, EC 2.7.2.1). Catalysed by acetate kinase: ACG1BZ_13425.
  Acetyl phosphate <=> Acetyl-CoA. Acetyl-CoA + Orthophosphate <=> CoA + Acetyl phosphate (R00230, EC 2.3.1.8). Catalysed by phosphate acetyltransferase: pta (ACG1BZ_13430).
  Acetate <=> Acetyl-CoA. ATP + Acetate + CoA <=> AMP + Diphosphate + Acetyl-CoA (R00235, EC 6.2.1.1). Catalysed by acetyl-CoA synthetase: acs (ACG1BZ_01720).
  (2R)-3-Sulfolactate => 3-Sulfopyruvate. (2R)-3-Sulfolactate + NAD+ <=> 3-Sulfopyruvate + NADH + H+ (R07136, EC 1.1.1.37). Catalysed by malate dehydrogenase: ACG1BZ_13545.
  L-Serine => 5,10-Methylenetetrahydromethanopterin. L-Serine + 5,6,7,8-Tetrahydromethanopterin <=> 5,10-Methylenetetrahydromethanopterin + Glycine + H2O (R09099, EC 2.1.2.1). Catalysed by glycine hydroxymethyltransferase: glyA.
  2-Phospho-D-glycerate <=> 3-Phospho-D-glycerate (R01518, EC 5.4.2.12). Catalysed by 2,3-bisphosphoglycerate-independent phosphoglycerate mutase: gpmI (ACG1BZ_22375).
  Pyruvate => Phosphoenolpyruvate. ATP + Pyruvate + H2O <=> AMP + Phosphoenolpyruvate + Orthophosphate (R00199, EC 2.7.9.2). Catalysed by pyruvate, water dikinase: ppsA (ACG1BZ_13465).
  S-(Hydroxymethyl)glutathione => S-Formylglutathione. S-(Hydroxymethyl)glutathione + NAD+ <=> S-Formylglutathione + NADH + H+ (R06983, EC 1.1.1.284). Catalysed by S-(hydroxymethyl)glutathione dehydrogenase / alcohol dehydrogenase: ACG1BZ_12495, ACG1BZ_19950.
  S-Formylglutathione => Formate. S-Formylglutathione + H2O <=> Formate + Glutathione (R00527, EC 3.1.2.12). Catalysed by S-formylglutathione hydrolase: fghA (ACG1BZ_12500), fghA (ACG1BZ_19945).

This pathway is Methane metabolism - Microbulbifer sp. CNSA002.
KEGG pathway mcns00680
Class: Metabolism > Energy metabolism

Modules complete in this genome:
  Serine biosynthesis, glycerate-3P => serine (M00020)
